# Cardiolipin Biosynthesis CL(18:1(9Z)/20:1(13Z)/20:1(13Z)/22:0) (SMP0081728, PW082744)

Organism: Arabidopsis thaliana
Category: Metabolic

## Reactions
1. NADH + Dihydroxyacetone phosphate + Hydrogen Ion => NAD + Glycerol 3-phosphate; catalyst: Glycerol-3-phosphate dehydrogenase [NAD(+)], chloroplastic (DHAPRD)
2. Oleoyl-CoA + Glycerol 3-phosphate => Coenzyme A + LPA(18:1(9Z)/0:0); catalyst: glycerol-3-phosphate acyltransferase 1 (GPAT1)
3. Paullinoyl-CoA + LPA(18:1(9Z)/0:0) => PA(18:1(9Z)/20:1(13Z)) + Coenzyme A; catalyst: 1-acyl-sn-glycerol-3-phosphate acyltransferase 3 (LPAT3)
4. Transport: PA(18:1(9Z)/20:1(13Z)) [Mitochondrial Outer Membrane] => PA(18:1(9Z)/20:1(13Z)) [Mitochondrial Inner Membrane]
5. PA(18:1(9Z)/20:1(13Z)) + Cytidine triphosphate => CDP-DG(18:1(9Z)/20:1(13Z)) + Pyrophosphate; catalyst: Phosphatidate cytidylyltransferase 1 (CDS1); EC 2.7.7.41
6. CDP-DG(18:1(9Z)/20:1(13Z)) + Glycerol 3-phosphate => Cytidine monophosphate + PGP(18:1(9Z)/20:1(13Z)); catalyst: CDP-diacylglycerol--glycerol-3-phosphate 3-phosphatidyltransferase 1, chloroplastic (PGP1); EC 2.7.8.5
7. PGP(18:1(9Z)/20:1(13Z)) + Water => Phosphate + PG(18:1(9Z)/20:1(13Z)); catalyst: Putative dual specificity protein phosphatase DSP8 (AT2G35680)
8. CDP-DG(20:1(13Z)/22:0) + PG(18:1(9Z)/20:1(13Z)) => Cytidine monophosphate + CL(18:1(9Z)/20:1(13Z)/20:1(13Z)/22:0); catalyst: Cardiolipin synthase (CMP-forming), mitochondrial (CLS)

## Linked pathways
Glycolysis via Dihydroxyacetone phosphate

## Proteins
Cardiolipin synthase (CMP-forming), mitochondrial (CLS, Q93YW7); Phosphatidate cytidylyltransferase 1 (CDS1, O04928); 1-acyl-sn-glycerol-3-phosphate acyltransferase 3 (LPAT3, Q9SYC8); Putative dual specificity protein phosphatase DSP8 (AT2G35680, Q9ZQP1); glycerol-3-phosphate acyltransferase 1 (GPAT1, Q9SHJ5); CDP-diacylglycerol--glycerol-3-phosphate 3-phosphatidyltransferase 1, chloroplastic (PGP1, O80952); Glycerol-3-phosphate dehydrogenase [NAD(+)] 1, chloroplastic (DHAPRD, Q9SCX9)

## Metabolites
CDP-DG(18:1(9Z)/20:1(13Z)); CDP-DG(20:1(13Z)/22:0); CL(18:1(9Z)/20:1(13Z)/20:1(13Z)/22:0); Coenzyme A; Cytidine monophosphate; Cytidine triphosphate; Dihydroxyacetone phosphate; Glycerol 3-phosphate; Hydrogen Ion; LPA(18:1(9Z)/0:0); NAD; NADH; Oleoyl-CoA; PA(18:1(9Z)/20:1(13Z)); PG(18:1(9Z)/20:1(13Z)); PGP(18:1(9Z)/20:1(13Z)); Paullinoyl-CoA; Phosphate; Pyrophosphate; Water

## Description
Cardiolipin (CL) is an important component of the inner mitochondrial membrane, and it is essential for the optimal function of numerous enzymes that are involved in mitochondrial energy metabolism (Wikipedia). Cardiolipin biosynthesis occurs mainly in the mitochondria. All membrane-localized enzymes are coloured dark green in the image. First, dihydroxyacetone phosphate (or glycerone phosphate) from glycolysis is used by the chloroplastic enzyme glycerol-3-phosphate dehydrogenase [NAD(+)] to synthesize sn-glycerol 3-phosphate. Second, the mitochondrial enzyme glycerol-3-phosphate acyltransferase esterifies an acyl-group to the sn-1 position of sn-glycerol 3-phosphate to form 1-acyl-sn-glycerol 3-phosphate (lysophosphatidic acid or LPA). Third, the enzyme 1-acyl-sn-glycerol-3-phosphate acyltransferase converts LPA into phosphatidic acid (PA or 1,2-diacyl-sn-glycerol 3-phosphate) by esterifying an acyl-group to the sn-2 position of the glycerol backbone. PA is then transferred to the inner mitochondrial membrane to continue cardiolipin synthesis. Fourth, magnesium-dependent phosphatidate cytidylyltransferase catalyzes the conversion of PA into CDP-diacylglycerol. Fifth, CDP-diacylglycerol--glycerol-3-phosphate 3-phosphatidyltransferase synthesizes phosphatidylglycerophosphate (PGP). Sixth, phosphatidylglycerophosphatase and protein-tyrosine phosphatase dephosphorylates PGP to form phosphatidylglycerol (PG). Last, cardiolipin synthase catalyzes the synthesis of cardiolipin by transferring a phosphatidyl group from a second CDP-diacylglycerol to PG. It requires a divalent metal cation cofactor.